# Monobactam biosynthesis - Streptomyces sp. PAMC 26508
KEGG pathway strp00261
Organism: Streptomyces sp. PAMC 26508 (Prokaryotes > Bacteria > Actinomycetota > Streptomyces)
Genes are placed on KEGG's reference pathway by orthology. The organism may not use every step.
Class: Metabolism > Biosynthesis of other secondary metabolites

Monobactams are beta-lactam antibiotics containing a monocyclic beta-lactam nucleus, which is structurally different from penicillin and cephalosporin core structures with another fused ring. This diagram shows biosynthesis of nocardicin A, a naturally occurring monobactam, via the pentapeptide formed by condensation of L-4-hydroxyphenylglycine (L-pHPG), L-arginine and L-serine. Other naturally occurring monobactams are also shown but the biosynthetic pathway is not yet fully characterized. Sulfazecin and other 3-aminomonobactamic acid derivatives are derived from serine or threonine, and tabtoxinine-beta-lactam is a phytotoxin. Aztreonam, a synthetic monobactam originally isolated as SQ 26,180 from Chromobacterium violaceum, is the first clinically used monobactam.

Reactions
  L-4-Hydroxyphenylglycine + L-Arginine + L-Serine => Nocardicin G. 5 ATP + 3 L-4-Hydroxyphenylglycine + L-Arginine + L-Serine + H2O <=> 5 AMP + 5 Diphosphate + Nocardicin G + L-4-Hydroxyphenylglycyl-L-arginine (R10880). Catalysed by MbtH protein: mbtH (F750_0777), F750_5546, F750_6401, F750_6913, F750_6948.
  L-Aspartate => 4-Phospho-L-aspartate. ATP + L-Aspartate <=> ADP + 4-Phospho-L-aspartate (R00480, EC 2.7.2.4). Catalysed by aspartate kinase: F750_3358.
  Sulfate => Adenylyl sulfate. ATP + Sulfate <=> Diphosphate + Adenylyl sulfate (R00529, EC 2.7.7.4). Catalysed by sulfate adenylyltransferase subunit 1: F750_5694; sulfate adenylyltransferase subunit 2: F750_5695.
  Pyruvate + L-Aspartate 4-semialdehyde => (2S,4S)-4-Hydroxy-2,3,4,5-tetrahydrodipicolinate. L-Aspartate 4-semialdehyde + Pyruvate <=> (2S,4S)-4-Hydroxy-2,3,4,5-tetrahydrodipicolinate + H2O (R10147, EC 4.3.3.7). Catalysed by 4-hydroxy-tetrahydrodipicolinate synthase: F750_1760, F750_1772, F750_5252, F750_5717, F750_5727.
  (2S,4S)-4-Hydroxy-2,3,4,5-tetrahydrodipicolinate => 2,3,4,5-Tetrahydrodipicolinate. 2,3,4,5-Tetrahydrodipicolinate + NAD+ + H2O <=> (2S,4S)-4-Hydroxy-2,3,4,5-tetrahydrodipicolinate + NADH + H+ (R04198, EC 1.17.1.8). Catalysed by 4-hydroxy-tetrahydrodipicolinate reductase: F750_5247.
  (2S,4S)-4-Hydroxy-2,3,4,5-tetrahydrodipicolinate => 2,3,4,5-Tetrahydrodipicolinate. 2,3,4,5-Tetrahydrodipicolinate + NADP+ + H2O <=> (2S,4S)-4-Hydroxy-2,3,4,5-tetrahydrodipicolinate + NADPH + H+ (R04199, EC 1.17.1.8). Catalysed by 4-hydroxy-tetrahydrodipicolinate reductase: F750_5247.

Other genes on the map
  F750_2476: aspartate-semialdehyde dehydrogenase [K00133; EC 1.2.1.11]
  F750_3357: aspartate-semialdehyde dehydrogenase [K00133; EC 1.2.1.11]
